A KEGG organism pathway
Organism: Halomonas sp. 1513 (Prokaryotes > Bacteria > other Gammaproteobacteria > Halomonas)
Derived from the reference map by orthology, which does not show that the pathway is active here.

[Genes]
- BWR19_01380: 16S ribosomal RNA [K01977]
- BWR19_06805: 16S ribosomal RNA [K01977]
- BWR19_17240: 16S ribosomal RNA [K01977]
- BWR19_17775: 16S ribosomal RNA [K01977]
- BWR19_01395: 23S ribosomal RNA [K01980]
- BWR19_06820: 23S ribosomal RNA [K01980]
- BWR19_17225: 23S ribosomal RNA [K01980]
- BWR19_17760: 23S ribosomal RNA [K01980]
- rrf (BWR19_01400): 5S ribosomal RNA [K01985]
- rrf (BWR19_06825): 5S ribosomal RNA [K01985]
- rrf (BWR19_17220): 5S ribosomal RNA [K01985]
- rrf (BWR19_17755): 5S ribosomal RNA [K01985]
- BWR19_08105: 30S ribosomal protein S1 [K02945]
- BWR19_02225: 30S ribosomal protein S2 [K02967]
- BWR19_17625: 30S ribosomal protein S3 [K02982]
- BWR19_17535: 30S ribosomal protein S4 [K02986]
- BWR19_17570: 30S ribosomal protein S5 [K02988]
- BWR19_03560: 30S ribosomal protein S6 [K02990]
- BWR19_17675: 30S ribosomal protein S7 [K02992]
- BWR19_17585: 30S ribosomal protein S8 [K02994]
- BWR19_12250: 30S ribosomal protein S9 [K02996]
- BWR19_17660: 30S ribosomal protein S10 [K02946]
- BWR19_17540: 30S ribosomal protein S11 [K02948]
- BWR19_17680: 30S ribosomal protein S12 [K02950]
- BWR19_17545: 30S ribosomal protein S13 [K02952]
- BWR19_17590: 30S ribosomal protein S14 [K02954]
- BWR19_01260: 30S ribosomal protein S15 [K02956]
- BWR19_01950: 30S ribosomal protein S16 [K02959]
- BWR19_17610: 30S ribosomal protein S17 [K02961]
- BWR19_03565: 30S ribosomal protein S18 [K02963]
- BWR19_17635: 30S ribosomal protein S19 [K02965]
- BWR19_17365: 30S ribosomal protein S20 [K02968]
- BWR19_03820: 30S ribosomal protein S21 [K02970]
- BWR19_17705: 50S ribosomal protein L1 [K02863]
- BWR19_17640: 50S ribosomal protein L2 [K02886]
- BWR19_17655: 50S ribosomal protein L3 [K02906]
- BWR19_17650: 50S ribosomal protein L4 [K02926]
- BWR19_17595: 50S ribosomal protein L5 [K02931]
- BWR19_17580: 50S ribosomal protein L6 [K02933]
- BWR19_03575: 50S ribosomal protein L9 [K02939]
- BWR19_17700: 50S ribosomal protein L10 [K02864]
- BWR19_17710: 50S ribosomal protein L11 [K02867]
- BWR19_17695: 50S ribosomal protein L7/L12 [K02935]
- BWR19_12255: 50S ribosomal protein L13 [K02871]
- BWR19_17605: 50S ribosomal protein L14 [K02874]
- BWR19_17560: 50S ribosomal protein L15 [K02876]
- BWR19_17620: 50S ribosomal protein L16 [K02878]
- BWR19_17525: 50S ribosomal protein L17 [K02879]
- BWR19_17575: 50S ribosomal protein L18 [K02881]
- BWR19_01965: 50S ribosomal protein L19 [K02884]
- BWR19_09470: 50S ribosomal protein L20 [K02887]
- BWR19_17385: 50S ribosomal protein L21 [K02888]
- BWR19_17630: 50S ribosomal protein L22 [K02890]
- BWR19_17645: 50S ribosomal protein L23 [K02892]
- BWR19_17600: 50S ribosomal protein L24 [K02895]
- BWR19_12580: 50S ribosomal protein L25/general stress protein Ctc [K02897]
- BWR19_17380: 50S ribosomal protein L27 [K02899]
- BWR19_02110: 50S ribosomal protein L28 [K02902]
- BWR19_17615: 50S ribosomal protein L29 [K02904]
- BWR19_17565: 50S ribosomal protein L30 [K02907]
- BWR19_02430: 50S ribosomal protein L31 [K02909]
- BWR19_11990: 50S ribosomal protein L32 [K02911]
- BWR19_02115: 50S ribosomal protein L33 [K02913]
- BWR19_18935: 50S ribosomal protein L34 [K02914]
- BWR19_09475: 50S ribosomal protein L35 [K02916]
- BWR19_17550: 50S ribosomal protein L36 [K02919]

This pathway is Ribosome - Halomonas sp. 1513.
KEGG pathway halo03010
Class: Genetic Information Processing > Translation
